One subsystem of Generated by getModelFromHomology using iTO977 and KEGG (ModelSEED/ModelSEEDDatabase), a genome-scale metabolic model of an organism or community that the file does not name: 15 reactions.

1. Branched-chain-amino-acid aminotransferase, mitochondrial, EC 2.6.1.42
   glutamate + 4-methyl-2-oxopentanoate <=> 2-oxoglutarate + L-leucine  (mitochondrion)

2. Branched-chain-amino-acid aminotransferase, mitochondrial, EC 2.6.1.42
   glutamate + (S)-3-Methyl-2-oxopentanoate <=> 2-oxoglutarate + L-isoleucine  (mitochondrion)

3. Branched-chain-amino-acid aminotransferase, cytosolic, EC 2.6.1.42
   L-glutamate + (S)-3-Methyl-2-oxopentanoate <=> 2-oxoglutarate + L-isoleucine  (cytoplasm)

4. Branched-chain-amino-acid aminotransferase, cytosolic, EC 2.6.1.42
   L-glutamate + (R)-3-methyl-2-oxobutanoate <=> 2-oxoglutarate + L-valine  (cytoplasm)

5. Branched-chain-amino-acid aminotransferase, cytosolic, EC 2.6.1.42
   L-glutamate + 4-methyl-2-oxopentanoate <=> 2-oxoglutarate + L-leucine  (cytoplasm)

6. Acetolactate synthase catalytic subunit, mitochondrial, EC 2.2.1.6
   pyruvate + 2-oxobutanoate => CO2 + acetohydroxybutyrate  (mitochondrion)

7. Ketol-acid reductoisomerase, mitochondrial, EC 1.1.1.86
   NADPH + acetohydroxybutyrate => NADP(+) + (2R,3R)-2,3-dihydroxy-3-methylpentanoate  (mitochondrion)

8. Dihydroxy-acid dehydratase, mitochondrial, EC 4.2.1.9
   (2R,3R)-2,3-dihydroxy-3-methylpentanoate => (S)-3-Methyl-2-oxopentanoate  (mitochondrion)

9. Acetolactate synthase catalytic subunit, mitochondrial, EC 2.2.1.6
   2 pyruvate => CO2 + 2-acetolactate  (mitochondrion)

10. Ketol-acid reductoisomerase, mitochondrial, EC 1.1.1.86
   NADPH + 2-acetolactate => NADP(+) + (R)-3-hydroxy-3-methyl-2-oxobutanoate  (mitochondrion)

11. Dihydroxy-acid dehydratase, mitochondrial, EC 4.2.1.9
   (R)-3-hydroxy-3-methyl-2-oxobutanoate => (R)-3-methyl-2-oxobutanoate  (mitochondrion)

12. 2-isopropylmalate synthase, EC 2.3.3.13
   acetyl-CoA + (R)-3-methyl-2-oxobutanoate => coenzyme A + 2-isopropylmalate  (mitochondrion)

13. 3-isopropylmalate dehydratase, EC 4.2.1.33
   3-isopropylmalate <=> 2-isopropylmalate  (cytoplasm)

14. 3-isopropylmalate dehydratase, EC 4.2.1.33
   2-isopropylmaleate <=> 2-isopropylmalate  (cytoplasm)

15. 3-isopropylmalate dehydrogenase, EC 1.1.1.85
   NAD(+) + 2-isopropylmalate => CO2 + NADH + 4-methyl-2-oxopentanoate  (cytoplasm)

Subsystem: Branched chain amino acid metabolism (valine, leucine, and isoleucine)